A KEGG organism pathway
Organism: Pseudomonas putida GB-1 (Prokaryotes > Bacteria > other Gammaproteobacteria > Pseudomonas) (part 3 of 10)
Genes are placed on KEGG's reference pathway by orthology. The organism may not use every step.

## Reaction sequence 19
3. New starting compound: Toluate <=> cis-1,2-Dihydroxy-4-methylcyclohexa-3,5-diene-1-carboxylate. Toluate + Oxygen + NADH + H+ <=> cis-1,2-Dihydroxy-4-methylcyclohexa-3,5-diene-1-carboxylate + NAD+ (R05290, EC 1.14.12.-). Catalysed by benzoate/toluate 1,2-dioxygenase subunit alpha: PputGB1_2688; benzoate/toluate 1,2-dioxygenase subunit beta: PputGB1_2687; benzoate/toluate 1,2-dioxygenase reductase component: PputGB1_2686.
4. cis-1,2-Dihydroxy-4-methylcyclohexa-3,5-diene-1-carboxylate <=> 4-Methylcatechol. cis-1,2-Dihydroxy-4-methylcyclohexa-3,5-diene-1-carboxylate + NAD+ <=> 4-Methylcatechol + CO2 + NADH + H+ (R05292, EC 1.3.1.67). Catalysed by dihydroxycyclohexadiene carboxylate dehydrogenase: PputGB1_2685.
5. New starting compound: o-Toluate <=> 1,2-Dihydroxy-6-methylcyclohexa-3,5-dienecarboxylate. o-Toluate + Oxygen + NADH + H+ <=> 1,2-Dihydroxy-6-methylcyclohexa-3,5-dienecarboxylate + NAD+ (R05428, EC 1.14.12.-). Catalysed by benzoate/toluate 1,2-dioxygenase subunit alpha: PputGB1_2688; benzoate/toluate 1,2-dioxygenase subunit beta: PputGB1_2687; benzoate/toluate 1,2-dioxygenase reductase component: PputGB1_2686.
6. 1,2-Dihydroxy-6-methylcyclohexa-3,5-dienecarboxylate <=> 2,3-Dihydroxytoluene. 1,2-Dihydroxy-6-methylcyclohexa-3,5-dienecarboxylate + NAD+ <=> 2,3-Dihydroxytoluene + NADH + CO2 + H+ (R05314, EC 1.3.1.68). Catalysed by dihydroxycyclohexadiene carboxylate dehydrogenase: PputGB1_2685.
7. New starting compound: m-Methylbenzoate <=> 1,6-Dihydroxy-5-methylcyclohexa-2,4-dienecarboxylate. m-Methylbenzoate + NADH + Oxygen + H+ <=> 1,6-Dihydroxy-5-methylcyclohexa-2,4-dienecarboxylate + NAD+ (R05665, EC 1.14.12.-). Catalysed by benzoate/toluate 1,2-dioxygenase subunit alpha: PputGB1_2688; benzoate/toluate 1,2-dioxygenase subunit beta: PputGB1_2687; benzoate/toluate 1,2-dioxygenase reductase component: PputGB1_2686.
8. 1,6-Dihydroxy-5-methylcyclohexa-2,4-dienecarboxylate <=> 2,3-Dihydroxytoluene. 1,6-Dihydroxy-5-methylcyclohexa-2,4-dienecarboxylate + NAD+ <=> 2,3-Dihydroxytoluene + CO2 + NADH + H+ (R05309, EC 1.3.1.-). Catalysed by dihydroxycyclohexadiene carboxylate dehydrogenase: PputGB1_2685.

## Reaction sequence 20
1. L-Glutamyl-tRNA(Glu) <=> (S)-4-Amino-5-oxopentanoate. Reaction R04109 (PputGB1_0773), as in step 2 of reaction sequence 7.
2. (S)-4-Amino-5-oxopentanoate <=> 5-Aminolevulinate. Reaction R02272 (PputGB1_4838), as in step 3 of reaction sequence 7.
3. 5-Aminolevulinate <=> Porphobilinogen. Reaction R00036 (PputGB1_2870), as in step 4 of reaction sequence 7.
4. Porphobilinogen <=> Hydroxymethylbilane. Reaction R00084 (PputGB1_0211), as in step 5 of reaction sequence 7.
5. Hydroxymethylbilane <=> Uroporphyrinogen III. Reaction R03165 (PputGB1_0212), as in step 6 of reaction sequence 7.
6. Uroporphyrinogen III <=> Precorrin 2. 2 S-Adenosyl-L-methionine + Uroporphyrinogen III <=> 2 S-Adenosyl-L-homocysteine + Precorrin 2 (R03194, EC 2.1.1.107). Catalysed by uroporphyrin-III C-methyltransferase / precorrin-2 dehydrogenase / sirohydrochlorin ferrochelatase: PputGB1_3604; uroporphyrin-III C-methyltransferase: PputGB1_1601; uroporphyrin-III C-methyltransferase: PputGB1_0213.
7. Precorrin 2 <=> Sirohydrochlorin. Precorrin 2 + NAD+ <=> Sirohydrochlorin + NADH + H+ (R03947, EC 1.3.1.76). Catalysed by uroporphyrin-III C-methyltransferase / precorrin-2 dehydrogenase / sirohydrochlorin ferrochelatase: PputGB1_3604.
8. Sirohydrochlorin <=> Siroheme. Siroheme + 2 H+ <=> Fe2+ + Sirohydrochlorin (R02864, EC 4.99.1.4). Catalysed by uroporphyrin-III C-methyltransferase / precorrin-2 dehydrogenase / sirohydrochlorin ferrochelatase: PputGB1_3604.

## Reaction sequence 21
1. GTP <=> Formamidopyrimidine nucleoside triphosphate. GTP + H2O <=> Formamidopyrimidine nucleoside triphosphate (R00428, EC 3.5.4.16). Catalysed by GTP cyclohydrolase IA: PputGB1_1401; GTP cyclohydrolase IB: PputGB1_5412.
2. Formamidopyrimidine nucleoside triphosphate <=> 2,5-Diaminopyrimidine nucleoside triphosphate. Formamidopyrimidine nucleoside triphosphate + H2O <=> 2,5-Diaminopyrimidine nucleoside triphosphate + Formate (R05046, EC 3.5.4.16). Catalysed by GTP cyclohydrolase IA: PputGB1_1401; GTP cyclohydrolase IB: PputGB1_5412.
3. 2,5-Diaminopyrimidine nucleoside triphosphate <=> 2,5-Diamino-6-(5'-triphosphoryl-3',4'-trihydroxy-2'-oxopentyl)-amino-4-oxopyrimidine (R05048, EC 3.5.4.16). Catalysed by GTP cyclohydrolase IA: PputGB1_1401; GTP cyclohydrolase IB: PputGB1_5412.
4. 2,5-Diamino-6-(5'-triphosphoryl-3',4'-trihydroxy-2'-oxopentyl)-amino-4-oxopyrimidine <=> 7,8-Dihydroneopterin 3'-triphosphate. 7,8-Dihydroneopterin 3'-triphosphate + H2O <=> 2,5-Diamino-6-(5'-triphosphoryl-3',4'-trihydroxy-2'-oxopentyl)-amino-4-oxopyrimidine (R04639, EC 3.5.4.16). Catalysed by GTP cyclohydrolase IA: PputGB1_1401; GTP cyclohydrolase IB: PputGB1_5412.
5. 7,8-Dihydroneopterin 3'-triphosphate <=> 6-Carboxy-5,6,7,8-tetrahydropterin. 7,8-Dihydroneopterin 3'-triphosphate + H2O <=> 6-Carboxy-5,6,7,8-tetrahydropterin + Acetaldehyde + Triphosphate (R09959, EC 4.1.2.50). Catalysed by 6-pyruvoyltetrahydropterin/6-carboxytetrahydropterin synthase: PputGB1_1942.
6. 6-Carboxy-5,6,7,8-tetrahydropterin <=> 7-Carboxy-7-carbaguanine. 6-Carboxy-5,6,7,8-tetrahydropterin <=> 7-Carboxy-7-carbaguanine + Ammonia (R10002, EC 4.3.99.3). Catalysed by 7-carboxy-7-deazaguanine synthase: PputGB1_4193.
7. 7-Carboxy-7-carbaguanine <=> 7-Cyano-7-carbaguanine. 2 ATP + Ammonia + 7-Carboxy-7-carbaguanine <=> 2 AMP + 2 Diphosphate + 7-Cyano-7-carbaguanine (R09978, EC 6.3.4.20). Catalysed by 7-cyano-7-deazaguanine synthase: PputGB1_4192.
8. 7-Cyano-7-carbaguanine <=> 7-Aminomethyl-7-carbaguanine. 7-Aminomethyl-7-carbaguanine + 2 NADP+ <=> 7-Cyano-7-carbaguanine + 2 NADPH + 2 H+ (R07605, EC 1.7.1.13). Catalysed by 7-cyano-7-deazaguanine reductase: PputGB1_1701.

## Reaction sequence 22
1. Phosphoenolpyruvate + D-Erythrose 4-phosphate <=> 2-Dehydro-3-deoxy-D-arabino-heptonate 7-phosphate. Phosphoenolpyruvate + D-Erythrose 4-phosphate + H2O <=> 2-Dehydro-3-deoxy-D-arabino-heptonate 7-phosphate + Orthophosphate (R01826, EC 2.5.1.54). Catalysed by 3-deoxy-7-phosphoheptulonate synthase: PputGB1_1441, PputGB1_1925, PputGB1_2786.
2. 2-Dehydro-3-deoxy-D-arabino-heptonate 7-phosphate <=> 3-Dehydroquinate. 2-Dehydro-3-deoxy-D-arabino-heptonate 7-phosphate <=> 3-Dehydroquinate + Orthophosphate (R03083, EC 4.2.3.4). Catalysed by 3-dehydroquinate synthase: PputGB1_5128.
3. 3-Dehydroquinate <=> 3-Dehydroshikimate. 3-Dehydroquinate <=> 3-Dehydroshikimate + H2O (R03084, EC 4.2.1.10). Catalysed by 3-dehydroquinate dehydratase II: PputGB1_0605, PputGB1_2041.
4. 3-Dehydroshikimate <=> Shikimate. Shikimate + NADP+ <=> 3-Dehydroshikimate + NADPH + H+ (R02413, EC 1.1.1.25). Catalysed by shikimate dehydrogenase: PputGB1_0090.
5. Shikimate <=> Shikimate 3-phosphate. ATP + Shikimate <=> ADP + Shikimate 3-phosphate (R02412, EC 2.7.1.71). Catalysed by shikimate kinase: PputGB1_5129.
6. Shikimate 3-phosphate <=> 5-O-(1-Carboxyvinyl)-3-phosphoshikimate. Phosphoenolpyruvate + Shikimate 3-phosphate <=> Orthophosphate + 5-O-(1-Carboxyvinyl)-3-phosphoshikimate (R03460, EC 2.5.1.19). Catalysed by cyclohexadieny/prephenate dehydrogenase / 3-phosphoshikimate 1-carboxyvinyltransferase: PputGB1_1361.
7. 5-O-(1-Carboxyvinyl)-3-phosphoshikimate <=> Chorismate. 5-O-(1-Carboxyvinyl)-3-phosphoshikimate <=> Chorismate + Orthophosphate (R01714, EC 4.2.3.5). Catalysed by chorismate synthase: PputGB1_1408.

## Reaction sequence 23
1. D-Erythrose 4-phosphate <=> 4-Phospho-D-erythronate. D-Erythrose 4-phosphate + NAD+ + H2O <=> 4-Phospho-D-erythronate + NADH + H+ (R01825, EC 1.2.1.72). Catalysed by D-erythrose 4-phosphate dehydrogenase: PputGB1_5013.
2. 4-Phospho-D-erythronate <=> 2-Oxo-3-hydroxy-4-phosphobutanoate. 4-Phospho-D-erythronate + NAD+ <=> 2-Oxo-3-hydroxy-4-phosphobutanoate + NADH + H+ (R04210, EC 1.1.1.290). Catalysed by erythronate-4-phosphate dehydrogenase: PputGB1_1657.
3. 2-Oxo-3-hydroxy-4-phosphobutanoate <=> O-Phospho-4-hydroxy-L-threonine. O-Phospho-4-hydroxy-L-threonine + 2-Oxoglutarate <=> 2-Oxo-3-hydroxy-4-phosphobutanoate + L-Glutamate (R05085, EC 2.6.1.52). Catalysed by phosphoserine aminotransferase: PputGB1_1359.
4. O-Phospho-4-hydroxy-L-threonine <=> 2-Amino-3-oxo-4-phosphonooxybutyrate. O-Phospho-4-hydroxy-L-threonine + NAD+ <=> 2-Amino-3-oxo-4-phosphonooxybutyrate + NADH + H+ (R05681, EC 1.1.1.262). Catalysed by 4-hydroxythreonine-4-phosphate dehydrogenase: PputGB1_0433.
5. 2-Amino-3-oxo-4-phosphonooxybutyrate <=> 3-Amino-2-oxopropyl phosphate. 2-Amino-3-oxo-4-phosphonooxybutyrate <=> 3-Amino-2-oxopropyl phosphate + CO2 (R07406, EC 1.1.1.262). Catalysed by 4-hydroxythreonine-4-phosphate dehydrogenase: PputGB1_0433.
6. 3-Amino-2-oxopropyl phosphate <=> Pyridoxine phosphate. 3-Amino-2-oxopropyl phosphate + 1-Deoxy-D-xylulose 5-phosphate <=> Pyridoxine phosphate + Orthophosphate + 2 H2O (R05838, EC 2.6.99.2). Catalysed by pyridoxine 5-phosphate synthase: PputGB1_4371.
7. Pyridoxine phosphate <=> Pyridoxal phosphate. Pyridoxine phosphate + Oxygen <=> Hydrogen peroxide + Pyridoxal phosphate (R00278, EC 1.4.3.5). Catalysed by pyridoxamine 5'-phosphate oxidase: PputGB1_2125, PputGB1_4286.

## Reaction sequence 24
1. Betaine <=> N,N-Dimethylglycine. Betaine + NADH + H+ + Oxygen <=> N,N-Dimethylglycine + NAD+ + Formaldehyde + H2O (R13016, EC 1.14.13.251). Catalysed by glycine betaine monooxygenase A: PputGB1_0338; glycine betaine monooxygenase B: PputGB1_0339.
2. N,N-Dimethylglycine <=> Sarcosine. N,N-Dimethylglycine + 2 Oxidized ferredoxin + H2O <=> Sarcosine + Formaldehyde + 2 Reduced ferredoxin + 2 H+ (R13028, EC 1.5.7.3). Catalysed by N,N-dimethylglycine/sarcosine dehydrogenase: PputGB1_0333; N,N-dimethylglycine/sarcosine dehydrogenase ferredoxin subunit: PputGB1_0334; N,N-dimethylglycine/sarcosine catabolism electron transfer flavoprotein subunit alpha: PputGB1_0335; N,N-dimethylglycine/sarcosine catabolism electron transfer flavoprotein subunit beta: PputGB1_0336.
3. Sarcosine <=> Glycine. Sarcosine + H2O + Oxygen <=> Glycine + Formaldehyde + Hydrogen peroxide (R00610, EC 1.5.3.1). Catalysed by sarcosine oxidase, subunit alpha: PputGB1_0348, PputGB1_2102; sarcosine oxidase, subunit beta: PputGB1_0346, PputGB1_2104; sarcosine oxidase, subunit delta: PputGB1_0347, PputGB1_2103; sarcosine oxidase, subunit gamma: PputGB1_0349, PputGB1_2101. Alternatively: Sarcosine + Tetrahydrofolate + Oxygen <=> Glycine + 5,10-Methylenetetrahydrofolate + Hydrogen peroxide (R12967, EC 1.5.3.24). Catalysed by sarcosine oxidase, subunit alpha: PputGB1_0348, PputGB1_2102; sarcosine oxidase, subunit beta: PputGB1_0346, PputGB1_2104; sarcosine oxidase, subunit delta: PputGB1_0347, PputGB1_2103; sarcosine oxidase, subunit gamma: PputGB1_0349, PputGB1_2101. Alternatively: Sarcosine + 2 Oxidized ferredoxin + H2O <=> Glycine + Formaldehyde + 2 Reduced ferredoxin + 2 H+ (R13029, EC 1.5.7.3). Catalysed by N,N-dimethylglycine/sarcosine dehydrogenase: PputGB1_0333; N,N-dimethylglycine/sarcosine dehydrogenase ferredoxin subunit: PputGB1_0334; N,N-dimethylglycine/sarcosine catabolism electron transfer flavoprotein subunit alpha: PputGB1_0335; N,N-dimethylglycine/sarcosine catabolism electron transfer flavoprotein subunit beta: PputGB1_0336.
4. Glycine <=> L-Serine. 5,10-Methylenetetrahydrofolate + Glycine + H2O <=> Tetrahydrofolate + L-Serine (R00945, EC 2.1.2.1). Catalysed by glycine hydroxymethyltransferase: PputGB1_0345, PputGB1_0703, PputGB1_3094.
5. L-Serine <=> Pyruvate. L-Serine <=> Pyruvate + Ammonia (R00220, EC 4.3.1.17, 4.3.1.19). Catalysed by L-serine dehydratase: PputGB1_0322, PputGB1_0992, PputGB1_2711; threonine dehydratase: PputGB1_2490, PputGB1_5202; L-serine/L-threonine ammonia-lyase: PputGB1_2842.

## Reaction sequence 25
1. D-Fructose 6-phosphate <=> D-Glucosamine 6-phosphate. L-Glutamine + D-Fructose 6-phosphate <=> L-Glutamate + D-Glucosamine 6-phosphate (R00768, EC 2.6.1.16). Catalysed by glutamine---fructose-6-phosphate transaminase (isomerizing): PputGB1_5427.
2. D-Glucosamine 6-phosphate <=> alpha-D-Glucosamine 1-phosphate. alpha-D-Glucosamine 1-phosphate <=> D-Glucosamine 6-phosphate (R02060, EC 5.4.2.10). Catalysed by phosphoglucosamine mutase: PputGB1_4717.
3. alpha-D-Glucosamine 1-phosphate <=> N-Acetyl-alpha-D-glucosamine 1-phosphate. Acetyl-CoA + alpha-D-Glucosamine 1-phosphate <=> CoA + N-Acetyl-alpha-D-glucosamine 1-phosphate (R05332, EC 2.3.1.157). Catalysed by bifunctional UDP-N-acetylglucosamine pyrophosphorylase / glucosamine-1-phosphate N-acetyltransferase: PputGB1_5429.
4. N-Acetyl-alpha-D-glucosamine 1-phosphate <=> UDP-N-acetyl-alpha-D-glucosamine. UTP + N-Acetyl-alpha-D-glucosamine 1-phosphate <=> Diphosphate + UDP-N-acetyl-alpha-D-glucosamine (R00416, EC 2.7.7.23). Catalysed by bifunctional UDP-N-acetylglucosamine pyrophosphorylase / glucosamine-1-phosphate N-acetyltransferase: PputGB1_5429.
5. UDP-N-acetyl-alpha-D-glucosamine <=> UDP-N-acetyl-3-(1-carboxyvinyl)-D-glucosamine. Phosphoenolpyruvate + UDP-N-acetyl-alpha-D-glucosamine <=> UDP-N-acetyl-3-(1-carboxyvinyl)-D-glucosamine + Orthophosphate (R00660, EC 2.5.1.7). Catalysed by UDP-N-acetylglucosamine 1-carboxyvinyltransferase: PputGB1_0971.
6. UDP-N-acetyl-3-(1-carboxyvinyl)-D-glucosamine <=> UDP-N-acetylmuramate. UDP-N-acetylmuramate + NAD+ <=> UDP-N-acetyl-3-(1-carboxyvinyl)-D-glucosamine + NADH + H+ (R03191, EC 1.3.1.98). Catalysed by UDP-N-acetylmuramate dehydrogenase: PputGB1_1480. Alternatively: UDP-N-acetylmuramate + NADP+ <=> UDP-N-acetyl-3-(1-carboxyvinyl)-D-glucosamine + NADPH + H+ (R03192, EC 1.3.1.98). Catalysed by UDP-N-acetylmuramate dehydrogenase: PputGB1_1480.

## Reaction sequence 26
1. Chorismate <=> Anthranilate. Chorismate + Ammonia <=> Anthranilate + Pyruvate + H2O (R00985, EC 4.1.3.27). Catalysed by anthranilate synthase component I: PputGB1_0448; anthranilate synthase component II: PputGB1_0450. Alternatively: Chorismate + L-Glutamine <=> Anthranilate + Pyruvate + L-Glutamate (R00986, EC 4.1.3.27). Catalysed by anthranilate synthase component I: PputGB1_0448; anthranilate synthase component II: PputGB1_0450.
2. Anthranilate <=> N-(5-Phospho-D-ribosyl)anthranilate. N-(5-Phospho-D-ribosyl)anthranilate + Diphosphate <=> Anthranilate + 5-Phospho-alpha-D-ribose 1-diphosphate (R01073, EC 2.4.2.18). Catalysed by anthranilate phosphoribosyltransferase: PputGB1_0451.
3. N-(5-Phospho-D-ribosyl)anthranilate <=> 1-(2-Carboxyphenylamino)-1-deoxy-D-ribulose 5-phosphate (R03509, EC 5.3.1.24). Catalysed by phosphoribosylanthranilate isomerase: PputGB1_1529.
4. 1-(2-Carboxyphenylamino)-1-deoxy-D-ribulose 5-phosphate <=> Indoleglycerol phosphate. 1-(2-Carboxyphenylamino)-1-deoxy-D-ribulose 5-phosphate <=> Indoleglycerol phosphate + CO2 + H2O (R03508, EC 4.1.1.48). Catalysed by indole-3-glycerol phosphate synthase: PputGB1_0452.
5. Indoleglycerol phosphate <=> L-Tryptophan. L-Serine + Indoleglycerol phosphate <=> L-Tryptophan + D-Glyceraldehyde 3-phosphate + H2O (R02722, EC 4.2.1.20). Catalysed by tryptophan synthase alpha chain: PputGB1_0097; tryptophan synthase beta chain: PputGB1_0098.

## Reaction sequence 27
1. L-Glutamate <=> N-Acetyl-L-glutamate. Acetyl-CoA + L-Glutamate <=> CoA + N-Acetyl-L-glutamate (R00259, EC 2.3.1.1). Catalysed by glutamate N-acetyltransferase / amino-acid N-acetyltransferase: PputGB1_4503; amino-acid N-acetyltransferase: PputGB1_5245.
2. N-Acetyl-L-glutamate <=> N-Acetyl-L-glutamate 5-phosphate. ATP + N-Acetyl-L-glutamate <=> ADP + N-Acetyl-L-glutamate 5-phosphate (R02649, EC 2.7.2.8). Catalysed by acetylglutamate kinase: PputGB1_5339.
3. N-Acetyl-L-glutamate 5-phosphate <=> N-Acetyl-L-glutamate 5-semialdehyde. N-Acetyl-L-glutamate 5-semialdehyde + Orthophosphate + NADP+ <=> N-Acetyl-L-glutamate 5-phosphate + NADPH + H+ (R03443, EC 1.2.1.38). Catalysed by N-acetyl-gamma-glutamyl-phosphate reductase: PputGB1_0462, PputGB1_2279.
4. N-Acetyl-L-glutamate 5-semialdehyde <=> N-Acetylornithine. N-Acetylornithine + 2-Oxoglutarate <=> N-Acetyl-L-glutamate 5-semialdehyde + L-Glutamate (R02283, EC 2.6.1.11). Catalysed by acetylornithine/N-succinyldiaminopimelate aminotransferase: PputGB1_0402.
5. N-Acetylornithine <=> L-Ornithine. N-Acetylornithine + H2O <=> Acetate + L-Ornithine (R00669, EC 3.5.1.16). Catalysed by acetylornithine deacetylase: PputGB1_2350, PputGB1_5246. Alternatively: N-Acetylornithine + L-Glutamate <=> L-Ornithine + N-Acetyl-L-glutamate (R02282, EC 2.3.1.35). Catalysed by glutamate N-acetyltransferase / amino-acid N-acetyltransferase: PputGB1_4503.

## Reaction sequence 28
1. Uracil <=> 5,6-Dihydrouracil. 5,6-Dihydrouracil + NAD+ <=> Uracil + NADH + H+ (R00977, EC 1.3.1.1). Catalysed by dihydropyrimidine dehydrogenase (NAD+) subunit PreT: PputGB1_3639; dihydropyrimidine dehydrogenase (NAD+) subunit PreA: PputGB1_3640.
2. 5,6-Dihydrouracil <=> 3-Ureidopropionate. 5,6-Dihydrouracil + H2O <=> 3-Ureidopropionate (R02269, EC 3.5.2.2). Catalysed by dihydropyrimidinase: PputGB1_3638.
3. 3-Ureidopropionate <=> beta-Alanine. 3-Ureidopropionate + H2O <=> beta-Alanine + CO2 + Ammonia (R00905, EC 3.5.1.6). Catalysed by beta-ureidopropionase / N-carbamoyl-L-amino-acid hydrolase: PputGB1_0660, PputGB1_1768, PputGB1_2034, PputGB1_2575, PputGB1_3636.
4. New starting compound: Thymine <=> (R)-5,6-Dihydrothymine. (R)-5,6-Dihydrothymine + NAD+ <=> Thymine + NADH + H+ (R11026, EC 1.3.1.1). Catalysed by dihydropyrimidine dehydrogenase (NAD+) subunit PreT: PputGB1_3639; dihydropyrimidine dehydrogenase (NAD+) subunit PreA: PputGB1_3640.
5. (R)-5,6-Dihydrothymine <=> (R)-3-Ureidoisobutyrate. (R)-5,6-Dihydrothymine + H2O <=> (R)-3-Ureidoisobutyrate (R03055, EC 3.5.2.2). Catalysed by dihydropyrimidinase: PputGB1_3638.
6. (R)-3-Ureidoisobutyrate <=> (R)-3-Amino-2-methylpropanoate. (R)-3-Ureidoisobutyrate + H2O <=> (R)-3-Amino-2-methylpropanoate + CO2 + Ammonia (R04666, EC 3.5.1.6). Catalysed by beta-ureidopropionase / N-carbamoyl-L-amino-acid hydrolase: PputGB1_0660, PputGB1_1768, PputGB1_2034, PputGB1_2575, PputGB1_3636.

## Reaction sequence 29
1. Acetyl-CoA + Oxaloacetate <=> Citrate. Reaction R00351 (PputGB1_3765, PputGB1_1936), as in step 1 of reaction sequence 3.
2. Citrate <=> cis-Aconitate. Reaction R01325 (PputGB1_1654, PputGB1_1940), as in step 2 of reaction sequence 3.
3. cis-Aconitate <=> Isocitrate. Reaction R01900 (PputGB1_1654, PputGB1_1940), as in step 2 of reaction sequence 3.
4. Isocitrate <=> Glyoxylate. Isocitrate <=> Succinate + Glyoxylate (R00479, EC 4.1.3.1). Catalysed by isocitrate/methylisocitrate lyase: PputGB1_3687.
5. Acetyl-CoA + Glyoxylate <=> (S)-Malate. (S)-Malate + CoA <=> Acetyl-CoA + H2O + Glyoxylate (R00472, EC 2.3.3.9). Catalysed by malate synthase: PputGB1_0384.
6. (S)-Malate <=> Oxaloacetate. Reaction R00342 (PputGB1_0697), as in step 10 of reaction sequence 3.

## Reaction sequence 30
1. L-Aspartate <=> 4-Phospho-L-aspartate. Reaction R00480 (PputGB1_3978), as in step 1 of reaction sequence 10.
2. 4-Phospho-L-aspartate <=> L-Aspartate 4-semialdehyde. Reaction R02291 (PputGB1_1520), as in step 2 of reaction sequence 10.
3. L-Aspartate 4-semialdehyde <=> L-Homoserine. L-Homoserine + NAD+ <=> L-Aspartate 4-semialdehyde + NADH + H+ (R01773, EC 1.1.1.3). Catalysed by homoserine dehydrogenase: PputGB1_1075. Alternatively: L-Homoserine + NADP+ <=> L-Aspartate 4-semialdehyde + NADPH + H+ (R01775, EC 1.1.1.3). Catalysed by homoserine dehydrogenase: PputGB1_1075.
4. L-Homoserine <=> O-Phospho-L-homoserine. ATP + L-Homoserine <=> ADP + O-Phospho-L-homoserine (R01771, EC 2.7.1.39). Catalysed by homoserine kinase type II: PputGB1_0136.
5. O-Phospho-L-homoserine <=> L-Threonine. O-Phospho-L-homoserine + H2O <=> L-Threonine + Orthophosphate (R01466, EC 4.2.3.1). Catalysed by threonine synthase: PputGB1_1076.

## Reaction sequence 31
1. Nicotinate <=> 6-Hydroxynicotinate. Nicotinate + H2O + 2 Ferricytochrome <=> 6-Hydroxynicotinate + 2 Ferrocytochrome + 2 H+ (R09473, EC 1.17.2.1). Catalysed by nicotinate dehydrogenase subunit A: PputGB1_3582; nicotinate dehydrogenase subunit B: PputGB1_3583.
2. 6-Hydroxynicotinate <=> 2,5-Dihydroxypyridine. 6-Hydroxynicotinate + NADH + Oxygen + H+ <=> 2,5-Dihydroxypyridine + NAD+ + CO2 + H2O (R08764, EC 1.14.13.114). Catalysed by 6-hydroxynicotinate 3-monooxygenase: PputGB1_3579.
3. 2,5-Dihydroxypyridine <=> N-Formylmaleamic acid. 2,5-Dihydroxypyridine + Oxygen <=> N-Formylmaleamic acid (R09125, EC 1.13.11.9). Catalysed by 2,5-dihydroxypyridine 5,6-dioxygenase: PputGB1_3580.
4. N-Formylmaleamic acid <=> Maleamate. N-Formylmaleamic acid + H2O <=> Maleamate + Formate (R09126, EC 3.5.1.106). Catalysed by N-formylmaleamate deformylase: PputGB1_3578.
5. Maleamate <=> Maleic acid. Maleic acid + Ammonia <=> Maleamate + H2O (R03540, EC 3.5.1.107). Catalysed by maleamate amidohydrolase: PputGB1_3576.
6. Maleic acid <=> Fumarate (R01087, EC 5.2.1.1). Catalysed by maleate isomerase: PputGB1_3577.

## Reaction sequence 32
1. UDP <=> dUDP. Reaction R02018 (PputGB1_4236, PputGB1_4238), as in step 7 of reaction sequence 17.
2. dUDP <=> dUTP. Reaction R02331 (PputGB1_0892), as in step 8 of reaction sequence 17.
3. dUTP <=> dUMP. dUTP + H2O <=> dUMP + Diphosphate (R02100, EC 3.6.1.23). Catalysed by dUTP diphosphatase: PputGB1_5337.
4. dUMP <=> dTMP. dUMP + 5,10-Methylenetetrahydrofolate <=> Dihydrofolate + dTMP (R02101, EC 2.1.1.45). Catalysed by thymidylate synthase: PputGB1_5194.
5. dTMP <=> dTDP. ATP + dTMP <=> ADP + dTDP (R02094, EC 2.7.4.9). Catalysed by dTMP kinase: PputGB1_1495.
6. dTDP <=> dTTP. ATP + dTDP <=> ADP + dTTP (R02093, EC 2.7.4.6). Catalysed by nucleoside-diphosphate kinase: PputGB1_0892.

## Reaction sequence 33 (genes listed for only part of it)
1. AMP <=> IMP. Reaction R00181. No gene is listed for this step.
2. IMP <=> Inosine. IMP + H2O <=> Inosine + Orthophosphate (R01126, EC 3.1.3.5, 3.1.3.-). Catalysed by 5'-nucleotidase: PputGB1_2015; 5'/3'-nucleotidase: PputGB1_1174; GMP/IMP 5'-nucleotidase: PputGB1_0284.
3. From the substrate of step 1: AMP <=> Adenosine. AMP + H2O <=> Adenosine + Orthophosphate (R00183, EC 3.1.3.5). Catalysed by 5'-nucleotidase: PputGB1_2015; 5'/3'-nucleotidase: PputGB1_1174.
4. Adenosine <=> Inosine. Adenosine + H2O <=> Inosine + Ammonia (R01560, EC 3.5.4.4). Catalysed by purine-nucleoside/S-methyl-5'-thioadenosine phosphorylase / adenosine deaminase: PputGB1_0670.
5. Inosine <=> Hypoxanthine. Inosine + Orthophosphate <=> Hypoxanthine + alpha-D-Ribose 1-phosphate (R01863, EC 2.4.2.1). Catalysed by purine-nucleoside/S-methyl-5'-thioadenosine phosphorylase / adenosine deaminase: PputGB1_0670; purine/pyrimidine-nucleoside phosphorylase: PputGB1_3814.
6. Hypoxanthine <=> Xanthine. Hypoxanthine + NAD+ + H2O <=> Xanthine + NADH + H+ (R01768, EC 1.17.1.4). Catalysed by xanthine dehydrogenase small subunit: PputGB1_3842; xanthine dehydrogenase large subunit: PputGB1_3843.
7. Xanthine <=> Urate. Xanthine + NAD+ + H2O <=> Urate + NADH + H+ (R02103, EC 1.17.1.4). Catalysed by xanthine dehydrogenase small subunit: PputGB1_3842; xanthine dehydrogenase large subunit: PputGB1_3843.

## Reaction sequence 34
1. IMP <=> Xanthosine 5'-phosphate. IMP + NAD+ + H2O <=> Xanthosine 5'-phosphate + NADH + H+ (R01130, EC 1.1.1.205). Catalysed by IMP dehydrogenase: PputGB1_1029.
2. Xanthosine 5'-phosphate <=> GMP. ATP + Xanthosine 5'-phosphate + Ammonia <=> AMP + Diphosphate + GMP (R01230, EC 6.3.5.2). Catalysed by GMP synthase (glutamine-hydrolysing): PputGB1_1030. Alternatively: ATP + Xanthosine 5'-phosphate + L-Glutamine + H2O <=> AMP + Diphosphate + GMP + L-Glutamate (R01231, EC 6.3.5.2). Catalysed by GMP synthase (glutamine-hydrolysing): PputGB1_1030.
3. GMP <=> GDP. ATP + GMP <=> ADP + GDP (R00332, EC 2.7.4.8). Catalysed by guanylate kinase: PputGB1_5344.
4. GDP <=> GTP. ATP + GDP <=> ADP + GTP (R00330, EC 2.7.4.6). Catalysed by nucleoside-diphosphate kinase: PputGB1_0892.

## Reaction sequence 35
1. UMP <=> UDP. ATP + UMP <=> ADP + UDP (R00158, EC 2.7.4.22). Catalysed by uridylate kinase: PputGB1_1148.
2. UDP <=> UTP. ATP + UDP <=> ADP + UTP (R00156, EC 2.7.4.6). Catalysed by nucleoside-diphosphate kinase: PputGB1_0892.
3. UTP <=> CTP. ATP + UTP + Ammonia <=> ADP + Orthophosphate + CTP (R00571, EC 6.3.4.2). Catalysed by CTP synthase: PputGB1_1164. Alternatively: ATP + UTP + L-Glutamine + H2O <=> ADP + Orthophosphate + CTP + L-Glutamate (R00573, EC 6.3.4.2). Catalysed by CTP synthase: PputGB1_1164.
4. CTP <=> CDP. ATP + CDP <=> ADP + CTP (R00570, EC 2.7.4.6). Catalysed by nucleoside-diphosphate kinase: PputGB1_0892.

## Reaction sequence 36
1. Sedoheptulose 7-phosphate <=> D-glycero-beta-D-manno-Heptose 7-phosphate (R05645, EC 5.3.1.28). Catalysed by D-sedoheptulose 7-phosphate isomerase: PputGB1_4525.
2. D-glycero-beta-D-manno-Heptose 7-phosphate <=> D-glycero-beta-D-manno-Heptose 1,7-bisphosphate. ATP + D-glycero-beta-D-manno-Heptose 7-phosphate <=> ADP + D-glycero-beta-D-manno-Heptose 1,7-bisphosphate (R05646, EC 2.7.1.167). Catalysed by D-beta-D-heptose 7-phosphate kinase / D-beta-D-heptose 1-phosphate adenosyltransferase: PputGB1_4983.
3. D-glycero-beta-D-manno-Heptose 1,7-bisphosphate <=> D-glycero-beta-D-manno-Heptose 1-phosphate. D-glycero-beta-D-manno-Heptose 1,7-bisphosphate + H2O <=> D-glycero-beta-D-manno-Heptose 1-phosphate + Orthophosphate (R05647, EC 3.1.3.82). Catalysed by D-glycero-D-manno-heptose 1,7-bisphosphate phosphatase: PputGB1_0075.
4. D-glycero-beta-D-manno-Heptose 1-phosphate <=> ADP-D-glycero-beta-D-manno-heptose. ATP + D-glycero-beta-D-manno-Heptose 1-phosphate <=> Diphosphate + ADP-D-glycero-beta-D-manno-heptose (R05644, EC 2.7.7.70). Catalysed by D-beta-D-heptose 7-phosphate kinase / D-beta-D-heptose 1-phosphate adenosyltransferase: PputGB1_4983.
5. ADP-D-glycero-beta-D-manno-heptose <=> ADP-L-glycero-beta-D-manno-heptose (R05176, EC 5.1.3.20). Catalysed by ADP-L-glycero-D-manno-heptose 6-epimerase: PputGB1_2609.

## Reaction sequence 37
1. L-Tyrosine <=> 3-(4-Hydroxyphenyl)pyruvate. L-Tyrosine + 2-Oxoglutarate <=> 3-(4-Hydroxyphenyl)pyruvate + L-Glutamate (R00734, EC 2.6.1.57, 2.6.1.9). Catalysed by histidinol-phosphate aminotransferase: PputGB1_0974; aromatic-amino-acid transaminase: PputGB1_1504, PputGB1_2326.
2. 3-(4-Hydroxyphenyl)pyruvate <=> Homogentisate. 3-(4-Hydroxyphenyl)pyruvate + Oxygen <=> Homogentisate + CO2 (R02521, EC 1.13.11.27). Catalysed by 4-hydroxyphenylpyruvate dioxygenase: PputGB1_2502.
3. Homogentisate <=> 4-Maleylacetoacetate. Homogentisate + Oxygen <=> 4-Maleylacetoacetate (R02519, EC 1.13.11.5). Catalysed by homogentisate 1,2-dioxygenase: PputGB1_4605.
4. 4-Maleylacetoacetate <=> 4-Fumarylacetoacetate (R03181, EC 5.2.1.2). Catalysed by maleylacetoacetate isomerase: PputGB1_4603.
5. 4-Fumarylacetoacetate <=> Acetoacetate + Fumarate. Acetoacetate + Fumarate <=> 4-Fumarylacetoacetate + H2O (R01364, EC 3.7.1.2). Catalysed by fumarylacetoacetase: PputGB1_4604.

## Reaction sequence 38
1. L-Histidine <=> Urocanate. L-Histidine <=> Urocanate + Ammonia (R01168, EC 4.3.1.3). Catalysed by histidine ammonia-lyase: PputGB1_5082.
2. Urocanate <=> 4-Imidazolone-5-propanoate. 4-Imidazolone-5-propanoate <=> Urocanate + H2O (R02914, EC 4.2.1.49). Catalysed by urocanate hydratase: PputGB1_5083.
3. 4-Imidazolone-5-propanoate <=> N-Formimino-L-glutamate. 4-Imidazolone-5-propanoate + H2O <=> N-Formimino-L-glutamate (R02288, EC 3.5.2.7). Catalysed by imidazolonepropionase: PputGB1_5080.
4. N-Formimino-L-glutamate <=> N-Formyl-L-glutamate. N-Formimino-L-glutamate + H2O <=> N-Formyl-L-glutamate + Ammonia (R02286, EC 3.5.3.13). Catalysed by formimidoylglutamate deiminase: PputGB1_5086.
5. N-Formyl-L-glutamate <=> L-Glutamate. N-Formyl-L-glutamate + H2O <=> Formate + L-Glutamate (R00525, EC 3.5.1.68). Catalysed by N-formylglutamate deformylase: PputGB1_5079.

## Reaction sequence 39
1. L-Aspartate <=> Iminoaspartate. L-Aspartate + Oxygen <=> Iminoaspartate + Hydrogen peroxide (R00481, EC 1.4.3.16). Catalysed by L-aspartate oxidase: PputGB1_4381.
2. Iminoaspartate <=> Quinolinate. Quinolinate + 2 H2O + Orthophosphate <=> Iminoaspartate + Glycerone phosphate (R04292, EC 2.5.1.72). Catalysed by quinolinate synthase: PputGB1_4187.
3. Quinolinate <=> Nicotinate D-ribonucleotide. Nicotinate D-ribonucleotide + Diphosphate + CO2 <=> Quinolinate + 5-Phospho-alpha-D-ribose 1-diphosphate (R03348, EC 2.4.2.19). Catalysed by nicotinate-nucleotide pyrophosphorylase (carboxylating): PputGB1_0821.
4. Nicotinate D-ribonucleotide <=> Deamino-NAD+. ATP + Nicotinate D-ribonucleotide <=> Diphosphate + Deamino-NAD+ (R03005, EC 2.7.7.18). Catalysed by nicotinate-nucleotide adenylyltransferase: PputGB1_4863.
5. Deamino-NAD+ <=> NAD+. ATP + Deamino-NAD+ + Ammonia <=> AMP + Diphosphate + NAD+ (R00189, EC 6.3.1.5). Catalysed by NAD+ synthase: PputGB1_4925.

## Reaction sequence 40
1. Pantothenate <=> D-4'-Phosphopantothenate. ATP + Pantothenate <=> ADP + D-4'-Phosphopantothenate (R03018, EC 2.7.1.33). Catalysed by type III pantothenate kinase: PputGB1_0468.

This pathway is Metabolic pathways - Pseudomonas putida GB-1.
KEGG pathway ppg01100
